One subsystem of AGORA2 Helicobacter pylori NQ4110, a genome-scale metabolic model of Helicobacter pylori NQ4110, version 2.01: 8 reactions and 14 genes.
Reactions are grouped by the subsystem they have in other AGORA2 strains.

- Acetyl-CoA + Carboxybiotin-carboxyl-carrier protein => Holocarboxylase (biotin covalent bound to Lys residue of apoC) + Malonyl-CoA in the cytoplasm. Acetyl-CoA:carbon-dioxide ligase (ADP-forming) (EC 6.4.1.2), encoded by AYS32_RS05275 and AYS32_RS03330. MetaNetX MNXR48676.
- Acyl coenzyme A + H2O <=> R total + CoA + 2 H+ in the cytoplasm. Acyl-CoA hydrolase, encoded by AYS32_RS04975.
- (R)-Acetoin <=> (S)-Acetoin in the cytoplasm. (R)-Acetoin racemase, encoded by AYS32_RS00560 or WP_000861483.1.
- NAD+ + (S)-2-Hydroxyglutarate <=> 2-Oxoglutarate + H+ + NADH in the cytoplasm. (S)-alpha-hydroxyglutarate dehydrogenase, encoded by WP_000285083.1 or AYS32_RS01320.
- D-Glyceraldehyde + H+ + NADH <=> Glycerol + NAD+ in the cytoplasm. alcohol dehydrogenase (glycerol) (EC 1.1.1.1), encoded by AYS32_RS07400. MetaNetX MNXR68334.
- H2O + (R)-S-lactoylglutathionate(1-) => Reduced glutathione + H+ + D-lactate in the cytoplasm. Hydroxyacylglutathione Hydrolase (EC 3.1.2.6), encoded by AYS32_RS04585. Rhea 25248; KEGG R01736; MetaNetX MNXR100353.
- Acetyl-CoA + CO2 + Reduced ferredoxin <=> CoA + Oxidized ferredoxin + H+ + Pyruvate in the cytoplasm. Pyruvate-flavodoxin oxidoreductase (EC 1.2.7.-) (EC 1.2.7.1), encoded by AYS32_RS07420 or AYS32_RS07435 or AYS32_RS07430 or AYS32_RS07425. MetaNetX MNXR84837.
- 2-Oxobutanoate + H+ + Pyruvate => (S)-2-Aceto-2-hydroxybutanoate + CO2 in the cytoplasm. 2-aceto-2-hydroxybutanoate synthase (EC 2.2.1.6), encoded by WP_000751296.1. MetaNetX MNXR76182.

Subsystem: Pyruvate metabolism